One subsystem of reduced_model_S37 (LewisLabUCSD/iCHO3K), a genome-scale metabolic model of an organism or community that the file does not name: 22 reactions and 22 genes.

1. beta-N-acetylglucosaminylglycopeptide beta-1,4-galactosyltransferase, Golgi
   2 udpgalactose + core4 g -> 2 H+ + 2 udp c9h11n2o12p2 + keratan sulfate ii biosynthesis, precursor 1  (Golgi apparatus)
   Genes: B4galt5 or B4galt1 or B4galt3 or B4galt2 or B4galt4

2. beta-galactoside alpha-2,3-sialyltransferase
   cmp-n-acetylneuraminate + keratan sulfate ii biosynthesis, precursor 1 -> H+ + cmp c9h12n3o8p + keratan sulfate ii boisynthesis, precursor 2  (Golgi apparatus)
   Genes: St3gal4 or LOC100754088 or St3gal2 or LOC113830741

3. N-acetyllactosaminide beta-1,3-N-acetylglucosaminyltransferase, Golgi apparatus
   udp-n-acetyl-d-glucosamine + keratan sulfate ii boisynthesis, precursor 2 -> H+ + udp c9h11n2o12p2 + keratan sulfate ii biosynthesis, precursor 3  (Golgi apparatus)
   Genes: B3gnt2 or B3gnt4 or B4gat1 or B3gnt7 or B3gntl1 or B3gnt3 or B3gnt8 or B3gnt9

4. beta-N-acetylglucosaminylglycopeptide beta-1,4-galactosyltransferase, Golgi
   udpgalactose + keratan sulfate ii biosynthesis, precursor 3 -> H+ + udp c9h11n2o12p2 + keratan sulfate ii biosynthesis, precursor 4  (Golgi apparatus)
   Genes: B4galt5 or B4galt1 or B4galt3 or B4galt2 or B4galt4

5. N-acetyllactosaminide beta-1,3-N-acetylglucosaminyltransferase, Golgi apparatus
   udp-n-acetyl-d-glucosamine + keratan sulfate ii biosynthesis, precursor 4 -> H+ + udp c9h11n2o12p2 + keratan sulfate ii biosynthesis, precursor 5  (Golgi apparatus)
   Genes: B3gnt2 or B3gnt4 or B4gat1 or B3gnt7 or B3gntl1 or B3gnt3 or B3gnt8 or B3gnt9

6. galactose/N-acetylglucosamine 6-O-sulfotransferase, Golgi apparatus
   keratan sulfate ii biosynthesis, precursor 5 + 3'-phosphoadenosine 5'-phosphosulfate; (2r,3s,4r,5r)-5-(6-amino-9h-purin-9-yl)-4-hydroxy-2-({[(sulfonatooxy)phosphinato]oxy}methyl)oxolan-3-yl phosphate -> H+ + keratan sulfate ii biosynthesis, precursor 6 + adenosine 3',5'-bismonophosphate  (Golgi apparatus)
   Genes: Chst2 or Chst4 or Chst6

7. beta-N-acetylglucosaminylglycopeptide beta-1,4-galactosyltransferase, Golgi
   udpgalactose + keratan sulfate ii biosynthesis, precursor 6 -> H+ + udp c9h11n2o12p2 + keratan sulfate ii biosynthesis, precursor 7  (Golgi apparatus)
   Genes: B4galt5 or B4galt1 or B4galt3 or B4galt2 or B4galt4

8. N-acetyllactosaminide beta-1,3-N-acetylglucosaminyltransferase, Golgi apparatus
   udp-n-acetyl-d-glucosamine + keratan sulfate ii biosynthesis, precursor 7 -> H+ + udp c9h11n2o12p2 + keratan sulfate ii biosynthesis, precursor 8  (Golgi apparatus)
   Genes: B3gnt2 or B3gnt4 or B4gat1 or B3gnt7 or B3gntl1 or B3gnt3 or B3gnt8 or B3gnt9

9. galactose/N-acetylglucosamine 6-O-sulfotransferase, Golgi apparatus
   keratan sulfate ii biosynthesis, precursor 8 + 3'-phosphoadenosine 5'-phosphosulfate; (2r,3s,4r,5r)-5-(6-amino-9h-purin-9-yl)-4-hydroxy-2-({[(sulfonatooxy)phosphinato]oxy}methyl)oxolan-3-yl phosphate -> H+ + keratan sulfate ii biosynthesis, precursor 9 + adenosine 3',5'-bismonophosphate  (Golgi apparatus)
   Genes: Chst2 or Chst4 or Chst6

10. beta-N-acetylglucosaminylglycopeptide beta-1,4-galactosyltransferase, Golgi
   udpgalactose + keratan sulfate ii biosynthesis, precursor 9 -> H+ + udp c9h11n2o12p2 + keratan sulfate ii biosynthesis, precursor 10  (Golgi apparatus)
   Genes: B4galt5 or B4galt1 or B4galt3 or B4galt2 or B4galt4

11. galactose/N-acetylglucosamine 6-O-sulfotransferase, Golgi apparatus
   keratan sulfate ii biosynthesis, precursor 10 + 3'-phosphoadenosine 5'-phosphosulfate; (2r,3s,4r,5r)-5-(6-amino-9h-purin-9-yl)-4-hydroxy-2-({[(sulfonatooxy)phosphinato]oxy}methyl)oxolan-3-yl phosphate -> H+ + adenosine 3',5'-bismonophosphate + keratan sulfate ii (core 4-linked)  (Golgi apparatus)
   Genes: Chst1 or Chst3

12. beta-galactoside alpha-2,3-sialyltransferase (core 2)
   cmp-n-acetylneuraminate + core2 g -> H+ + cmp c9h12n3o8p + keratan sulfate ii biosynthesis, precursor 1  (Golgi apparatus)
   Genes: St3gal4 or LOC100754088 or St3gal2 or LOC113830741

13. beta-N-acetylglucosaminylglycopeptide beta-1,4-galactosyltransferase, Golgi
   udpgalactose + keratan sulfate ii biosynthesis, precursor 1 -> H+ + udp c9h11n2o12p2 + keratan sulfate ii biosynthesis, precursor 2  (Golgi apparatus)
   Genes: B4galt5 or B4galt1 or B4galt3 or B4galt2 or B4galt4

14. N-acetyllactosaminide beta-1,3-N-acetylglucosaminyltransferase, Golgi apparatus
   udp-n-acetyl-d-glucosamine + keratan sulfate ii biosynthesis, precursor 2 -> H+ + udp c9h11n2o12p2 + keratan sulfate ii biosynthesis, precursor 3  (Golgi apparatus)
   Genes: B3gnt2 or B3gnt4 or B4gat1 or B3gnt7 or B3gntl1 or B3gnt3 or B3gnt8 or B3gnt9

15. beta-N-acetylglucosaminylglycopeptide beta-1,4-galactosyltransferase, Golgi
   udpgalactose + keratan sulfate ii biosynthesis, precursor 3 -> H+ + udp c9h11n2o12p2 + keratan sulfate ii biosynthesis, precursor 4  (Golgi apparatus)
   Genes: B4galt5 or B4galt1 or B4galt3 or B4galt2 or B4galt4

16. N-acetyllactosaminide beta-1,3-N-acetylglucosaminyltransferase, Golgi apparatus
   udp-n-acetyl-d-glucosamine + keratan sulfate ii biosynthesis, precursor 4 -> H+ + udp c9h11n2o12p2 + keratan sulfate ii biosynthesis, precursor 5  (Golgi apparatus)
   Genes: B3gnt2 or B3gnt4 or B4gat1 or B3gnt7 or B3gntl1 or B3gnt3 or B3gnt8 or B3gnt9

17. galactose/N-acetylglucosamine 6-O-sulfotransferase, Golgi apparatus
   keratan sulfate ii biosynthesis, precursor 5 + 3'-phosphoadenosine 5'-phosphosulfate; (2r,3s,4r,5r)-5-(6-amino-9h-purin-9-yl)-4-hydroxy-2-({[(sulfonatooxy)phosphinato]oxy}methyl)oxolan-3-yl phosphate -> H+ + keratan sulfate ii biosynthesis, precursor 6 + adenosine 3',5'-bismonophosphate  (Golgi apparatus)
   Genes: Chst2 or Chst4 or Chst6

18. beta-N-acetylglucosaminylglycopeptide beta-1,4-galactosyltransferase, Golgi
   udpgalactose + keratan sulfate ii biosynthesis, precursor 6 -> H+ + udp c9h11n2o12p2 + keratan sulfate ii biosynthesis, precursor 7  (Golgi apparatus)
   Genes: B4galt5 or B4galt1 or B4galt3 or B4galt2 or B4galt4

19. N-acetyllactosaminide beta-1,3-N-acetylglucosaminyltransferase, Golgi apparatus
   udp-n-acetyl-d-glucosamine + keratan sulfate ii biosynthesis, precursor 7 -> H+ + udp c9h11n2o12p2 + keratan sulfate ii biosynthesis, precursor 8  (Golgi apparatus)
   Genes: B3gnt2 or B3gnt4 or B4gat1 or B3gnt7 or B3gntl1 or B3gnt3 or B3gnt8 or B3gnt9

20. galactose/N-acetylglucosamine 6-O-sulfotransferase, Golgi apparatus
   keratan sulfate ii biosynthesis, precursor 8 + 3'-phosphoadenosine 5'-phosphosulfate; (2r,3s,4r,5r)-5-(6-amino-9h-purin-9-yl)-4-hydroxy-2-({[(sulfonatooxy)phosphinato]oxy}methyl)oxolan-3-yl phosphate -> H+ + keratan sulfate ii biosynthesis, precursor 9 + adenosine 3',5'-bismonophosphate  (Golgi apparatus)
   Genes: Chst2 or Chst4 or Chst6

21. beta-N-acetylglucosaminylglycopeptide beta-1,4-galactosyltransferase, Golgi
   udpgalactose + keratan sulfate ii biosynthesis, precursor 9 -> H+ + udp c9h11n2o12p2 + keratan sulfate ii biosynthesis, precursor 10  (Golgi apparatus)
   Genes: B4galt5 or B4galt1 or B4galt3 or B4galt2 or B4galt4

22. galactose/N-acetylglucosamine 6-O-sulfotransferase, Golgi apparatus
   keratan sulfate ii biosynthesis, precursor 10 + 3'-phosphoadenosine 5'-phosphosulfate; (2r,3s,4r,5r)-5-(6-amino-9h-purin-9-yl)-4-hydroxy-2-({[(sulfonatooxy)phosphinato]oxy}methyl)oxolan-3-yl phosphate -> H+ + adenosine 3',5'-bismonophosphate + keratan sulfate ii (core 2-linked)  (Golgi apparatus)
   Genes: Chst1 or Chst3

Subsystem: KERATAN SULFATE SYNTHESIS